Cyanoamino acid metabolism - Pseudomonas sp. RU47
KEGG pathway psru00460
Organism: Pseudomonas sp. RU47 (Prokaryotes > Bacteria > other Gammaproteobacteria > Pseudomonas)
Derived from the reference map by orthology, which does not show that the pathway is active here.
Only part of this genome's gene assignments is listed here.
Class: Metabolism > Metabolism of other amino acids

Reactions
3-Cyano-L-alanine => gamma-Glutamyl-beta-cyanoalanine. 3-Cyano-L-alanine + L-Glutamate <=> gamma-Glutamyl-beta-cyanoalanine + H2O (R03970, EC 2.3.2.2). Catalysed by gamma-glutamyltranspeptidase / glutathione hydrolase: ggt (CCX46_18585), ggt (CCX46_25160).
3-Aminopropiononitrile => gamma-Glutamyl-beta-aminopropiononitrile. 3-Aminopropiononitrile + L-Glutamate <=> gamma-Glutamyl-beta-aminopropiononitrile + H2O (R03971, EC 2.3.2.2). Catalysed by gamma-glutamyltranspeptidase / glutathione hydrolase: ggt.
Glycine <=> L-Serine. 5,10-Methylenetetrahydrofolate + Glycine + H2O <=> Tetrahydrofolate + L-Serine (R00945, EC 2.1.2.1). Catalysed by glycine hydroxymethyltransferase: glyA (CCX46_07645), glyA (CCX46_25805), glyA (CCX46_27580).
Glycine => Hydrogen cyanide. Glycine + 2 Acceptor <=> Hydrogen cyanide + CO2 + 2 Reduced acceptor (R05704, EC 1.4.99.5). Catalysed by hydrogen cyanide synthase HcnB: hcnB (CCX46_18385).
